Cell Envelope Biosynthesis in Escherichia coli O83 H1 str NRG 857C
Subsystem of EMBL GEMs Escherichia coli O83 H1 str NRG 857C, a genome-scale metabolic model of Escherichia coli O83 H1 str NRG 857C. It holds 135 reactions and 59 genes.
The model file names no subsystems; reactions are grouped by the subsystem or pathway that their identifiers have in BiGG, VMH, KEGG or MetaCyc, so a group may be only a fragment of its pathway.

- Acetoacetyl-ACP + H+ + NADPH <-> (3R)-3-Hydroxyacyl-[acyl-carrier protein] + NADP+ in the cytosol. 3-oxoacyl-[acyl-carrier-protein] reductase (n-C4:0) (EC 1.1.1.100), encoded by YP_006119416.1 or YP_006120361.1.
- (3R)-3-Hydroxyacyl-[acyl-carrier protein] -> But-2-enoyl-[acyl-carrier protein] + H2O in the cytosol. 3-hydroxyacyl-[acyl-carrier-protein] dehydratase (n-C4:0) (EC 4.2.1.58), encoded by YP_006118549.1 or YP_006119228.1.
- But-2-enoyl-[acyl-carrier protein] + H+ + NADH -> Butyryl-ACP (n-C4:0ACP) + NAD+ in the cytosol. Enoyl-[acyl-carrier-protein] reductase (NADH) (n-C4:0) (EC 2.3.1.-), encoded by YP_006119687.1.
- Butyryl-ACP (n-C4:0ACP) + H+ + Malonyl-[acyl-carrier protein] -> 3-Oxohexanoyl-[acyl-carrier protein] + Acyl carrier protein + CO2 in the cytosol. 3-oxoacyl-[acyl-carrier-protein] synthase (n-C6:0) (EC 2.3.1.86), encoded by YP_006119418.1 or YP_006119620.1 or YP_006120703.1.
- 3-Oxohexanoyl-[acyl-carrier protein] + H+ + NADPH <-> (R)-3-Hydroxyhexanoyl-[acyl-carrier protein] + NADP+ in the cytosol. 3-oxoacyl-[acyl-carrier-protein] reductase (n-C6:0) (EC 2.3.1.86), encoded by YP_006119416.1 or YP_006120361.1.
- (R)-3-Hydroxyhexanoyl-[acyl-carrier protein] -> H2O + Trans-Hex-2-enoyl-[acyl-carrier protein] in the cytosol. 3-hydroxyacyl-[acyl-carrier-protein] dehydratase (n-C6:0) (EC 4.2.1.59), encoded by YP_006118549.1 or YP_006119228.1.
- H+ + NADH + Trans-Hex-2-enoyl-[acyl-carrier protein] -> Hexanoyl-ACP (n-C6:0ACP) + NAD+ in the cytosol. Enoyl-[acyl-carrier-protein] reductase (NADH) (n-C6:0) (EC 2.3.1.-), encoded by YP_006119687.1.
- H+ + Hexanoyl-ACP (n-C6:0ACP) + Malonyl-[acyl-carrier protein] -> 3-Oxooctanoyl-[acyl-carrier protein] + Acyl carrier protein + CO2 in the cytosol. 3-oxoacyl-[acyl-carrier-protein] synthase (n-C8:0) (EC 2.3.1.86), encoded by YP_006119418.1 or YP_006119620.1 or YP_006120703.1.
- 3-Oxooctanoyl-[acyl-carrier protein] + H+ + NADPH <-> (R)-3-Hydroxyoctanoyl-[acyl-carrier protein] + NADP+ in the cytosol. 3-oxoacyl-[acyl-carrier-protein] reductase (n-C8:0) (EC 2.3.1.86), encoded by YP_006119416.1 or YP_006120361.1.
- (R)-3-Hydroxyoctanoyl-[acyl-carrier protein] -> H2O + Trans-Oct-2-enoyl-[acyl-carrier protein] in the cytosol. 3-hydroxyacyl-[acyl-carrier-protein] dehydratase (n-C8:0) (EC 4.2.1.59), encoded by YP_006118549.1 or YP_006119228.1.
- H+ + NADH + Trans-Oct-2-enoyl-[acyl-carrier protein] -> NAD+ + Octanoyl-ACP (n-C8:0ACP) in the cytosol. Enoyl-[acyl-carrier-protein] reductase (NADH) (n-C8:0) (EC 2.3.1.-), encoded by YP_006119687.1.
- H+ + Malonyl-[acyl-carrier protein] + Octanoyl-ACP (n-C8:0ACP) -> 3-Oxodecanoyl-[acyl-carrier protein] + Acyl carrier protein + CO2 in the cytosol. 3-oxoacyl-[acyl-carrier-protein] synthase (n-C10:0) (EC 2.3.1.86), encoded by YP_006119418.1 or YP_006119620.1 or YP_006120703.1.
- 3-Oxodecanoyl-[acyl-carrier protein] + H+ + NADPH <-> (R)-3-Hydroxydecanoyl-[acyl-carrier protein] + NADP+ in the cytosol. 3-oxoacyl-[acyl-carrier-protein] reductase (n-C10:0) (EC 2.3.1.86), encoded by YP_006119416.1 or YP_006120361.1.
- (R)-3-Hydroxydecanoyl-[acyl-carrier protein] -> H2O + Trans-Dec-2-enoyl-[acyl-carrier protein] in the cytosol. 3-hydroxyacyl-[acyl-carrier-protein] dehydratase (n-C10:0) (EC 4.2.1.59), encoded by YP_006118549.1 or YP_006119228.1.
- H+ + NADH + Trans-Dec-2-enoyl-[acyl-carrier protein] -> Decanoyl-ACP (n-C10:0ACP) + NAD+ in the cytosol. Enoyl-[acyl-carrier-protein] reductase (NADH) (n-C10:0) (EC 2.3.1.-), encoded by YP_006119687.1.
- Decanoyl-ACP (n-C10:0ACP) + H+ + Malonyl-[acyl-carrier protein] -> 3-Oxododecanoyl-[acyl-carrier protein] + Acyl carrier protein + CO2 in the cytosol. 3-oxoacyl-[acyl-carrier-protein] synthase (n-C12:0) (EC 2.3.1.86), encoded by YP_006119418.1 or YP_006119620.1 or YP_006120703.1.
- 3-Oxododecanoyl-[acyl-carrier protein] + H+ + NADPH <-> (R)-3-Hydroxydodecanoyl-[acyl-carrier protein] + NADP+ in the cytosol. 3-oxoacyl-[acyl-carrier-protein] reductase (n-C12:0) (EC 2.3.1.86), encoded by YP_006119416.1 or YP_006120361.1.
- (R)-3-Hydroxydodecanoyl-[acyl-carrier protein] -> H2O + Trans-Dodec-2-enoyl-[acyl-carrier protein] in the cytosol. 3-hydroxyacyl-[acyl-carrier-protein] dehydratase (n-C12:0) (EC 4.2.1.59), encoded by YP_006118549.1 or YP_006119228.1.
- H+ + NADH + Trans-Dodec-2-enoyl-[acyl-carrier protein] -> Dodecanoyl-ACP (n-C12:0ACP) + NAD+ in the cytosol. Enoyl-[acyl-carrier-protein] reductase (NADH) (n-C12:0) (EC 2.3.1.-), encoded by YP_006119687.1.
- Dodecanoyl-ACP (n-C12:0ACP) + H+ + Malonyl-[acyl-carrier protein] -> 3-Oxotetradecanoyl-[acyl-carrier protein] + Acyl carrier protein + CO2 in the cytosol. 3-oxoacyl-[acyl-carrier-protein] synthase (n-C14:0) (EC 2.3.1.86), encoded by YP_006119418.1 or YP_006119620.1 or YP_006120703.1.
- 3-Oxotetradecanoyl-[acyl-carrier protein] + H+ + NADPH <-> (R)-3-Hydroxytetradecanoyl-[acyl-carrier protein] + NADP+ in the cytosol. 3-oxoacyl-[acyl-carrier-protein] reductase (n-C14:0) (EC 2.3.1.86), encoded by YP_006119416.1 or YP_006120361.1.
- (R)-3-Hydroxytetradecanoyl-[acyl-carrier protein] -> H2O + Trans-Tetradec-2-enoyl-[acyl-carrier protein] in the cytosol. 3-hydroxyacyl-[acyl-carrier-protein] dehydratase (n-C14:0) (EC 4.2.1.59), encoded by YP_006118549.1 or YP_006119228.1.
- H+ + NADH + Trans-Tetradec-2-enoyl-[acyl-carrier protein] -> Myristoyl-ACP (n-C14:0ACP) + NAD+ in the cytosol. Enoyl-[acyl-carrier-protein] reductase (NADH) (n-C14:0) (EC 2.3.1.-), encoded by YP_006119687.1.
- H+ + Malonyl-[acyl-carrier protein] + Myristoyl-ACP (n-C14:0ACP) -> 3-Oxohexadecanoyl-[acyl-carrier protein] + Acyl carrier protein + CO2 in the cytosol. 3-oxoacyl-[acyl-carrier-protein] synthase (n-C16:0) (EC 2.3.1.86), encoded by YP_006119418.1 or YP_006119620.1 or YP_006120703.1.
- 3-Oxohexadecanoyl-[acyl-carrier protein] + H+ + NADPH <-> R-3-hydroxypalmitoyl-[acyl-carrier protein] + NADP+ in the cytosol. 3-oxoacyl-[acyl-carrier-protein] reductase (n-C16:0) (EC 2.3.1.86), encoded by YP_006119416.1 or YP_006120361.1.
- R-3-hydroxypalmitoyl-[acyl-carrier protein] -> H2O + Trans-Hexadec-2-enoyl-[acyl-carrier protein] in the cytosol. 3-hydroxyacyl-[acyl-carrier-protein] dehydratase (n-C16:0) (EC 4.2.1.59), encoded by YP_006118549.1 or YP_006119228.1.
- H+ + NADH + Trans-Hexadec-2-enoyl-[acyl-carrier protein] -> NAD+ + Palmitoyl-ACP (n-C16:0ACP) in the cytosol. Enoyl-[acyl-carrier-protein] reductase (NADH) (n-C16:0) (EC 1.3.1.9), encoded by YP_006119687.1.
- H+ + Malonyl-[acyl-carrier protein] + Palmitoyl-ACP (n-C16:0ACP) -> 3-Oxooctadecanoyl-[acyl-carrier protein] + Acyl carrier protein + CO2 in the cytosol. 3-oxoacyl-[acyl-carrier-protein] synthase (n-C18:0) (EC 2.3.1.41), encoded by YP_006119418.1 or YP_006119620.1 or YP_006120703.1.
- 3-Oxooctadecanoyl-[acyl-carrier protein] + H+ + NADPH <-> (R)-3-Hydroxyoctadecanoyl-[acyl-carrier protein] + NADP+ in the cytosol. 3-oxoacyl-[acyl-carrier-protein] reductase (n-C18:0) (EC 1.1.1.100), encoded by YP_006119416.1 or YP_006120361.1.
- (R)-3-Hydroxyoctadecanoyl-[acyl-carrier protein] -> H2O + Trans-octadec-2-enoyl-[acyl-carrier protein] in the cytosol. 3-hydroxyacyl-[acyl-carrier-protein] dehydratase (n-C18:0) (EC 4.2.1.61), encoded by YP_006118549.1 or YP_006119228.1.
- H+ + NADH + Trans-octadec-2-enoyl-[acyl-carrier protein] -> NAD+ + Octadecanoyl-ACP (n-C18:0ACP) in the cytosol. Enoyl-[acyl-carrier-protein] reductase (NADH) (n-C18:0) (EC 1.3.1.9), encoded by YP_006119687.1.
- H+ + NADPH + Trans-octadec-2-enoyl-[acyl-carrier protein] -> NADP+ + Octadecanoyl-ACP (n-C18:0ACP) in the cytosol. Enoyl-[acyl-carrier-protein] reductase (NADPH) (n-C18:0) (EC 1.3.1.10), encoded by YP_006119687.1.
- Acyl carrier protein + ATP + Tetradecanoate (n-C14:0) -> AMP + Myristoyl-ACP (n-C14:0ACP) + Diphosphate in the cytosol. Acyl-[acyl-carrier-protein] synthetase (n-C14:0) (EC 6.2.1.20), encoded by YP_006121149.1 or (YP_006119417.1 and YP_006121149.1).
- H2O + Myristoyl-ACP (n-C14:0ACP) -> Acyl carrier protein + H+ + Tetradecanoate (n-C14:0) in the cytosol. Fatty-acyl-ACP hydrolase (EC 3.1.2.14), encoded by YP_006118742.1.
- Acyl carrier protein + ATP + Tetradecenoate (n-C14:1) -> AMP + Diphosphate + Cis-tetradec-7-enoyl-[acyl-carrier protein] (n-C14:1) in the cytosol. Acyl-[acyl-carrier-protein] synthetase  (n-C14:1) (EC 6.2.1.20), encoded by YP_006121149.1 or (YP_006119417.1 and YP_006121149.1).
- H+ + Malonyl-[acyl-carrier protein] + Cis-tetradec-7-enoyl-[acyl-carrier protein] (n-C14:1) -> 3-oxo-cis-palm-9-eoyl-[acyl-carrier protein] + Acyl carrier protein + CO2 in the cytosol. 3-oxoacyl-[acyl-carrier-protein] synthase (n-C16:1) (EC 2.3.1.41), encoded by YP_006119620.1 or YP_006120703.1.
- 3-oxo-cis-palm-9-eoyl-[acyl-carrier protein] + H+ + NADPH -> (R)-3-hydroxy-cis-palm-9-eoyl-[acyl-carrier protein] + NADP+ in the cytosol. 3-oxoacyl-[acyl-carrier-protein] reductase (n-C16:1) (EC 1.1.1.100), encoded by YP_006119416.1 or YP_006120361.1.
- (R)-3-hydroxy-cis-palm-9-eoyl-[acyl-carrier protein] -> H2O + Trans-3-cis-9-palmitoleoyl-[acyl-carrier protein] in the cytosol. 3-hydroxyacyl-[acyl-carrier-protein] dehydratase (n-C16:1) (EC 4.2.1.61), encoded by YP_006118549.1 or YP_006119228.1.
- H+ + NADH + Trans-3-cis-9-palmitoleoyl-[acyl-carrier protein] -> Cis-hexadec-9-enoyl-[acyl-carrier protein] (n-C16:1) + NAD+ in the cytosol. Enoyl-[acyl-carrier-protein] reductase (NADH) (n-C16:1) (EC 1.3.1.9), encoded by YP_006119687.1.
- H+ + Cis-hexadec-9-enoyl-[acyl-carrier protein] (n-C16:1) + Malonyl-[acyl-carrier protein] -> 3-oxo-cis-vacc-11-enoyl-[acyl-carrier protein] + Acyl carrier protein + CO2 in the cytosol. 3-oxoacyl-[acyl-carrier-protein] synthase (n-C18:1) (EC 2.3.1.179), encoded by YP_006119418.1 or YP_006119620.1.
- 3-oxo-cis-vacc-11-enoyl-[acyl-carrier protein] + H+ + NADPH -> (R)-3-hydroxy-cis-vacc-11-enoyl-[acyl-carrier protein] + NADP+ in the cytosol. 3-oxoacyl-[acyl-carrier-protein] reductase (n-C18:1) (EC 1.1.1.100), encoded by YP_006119416.1 or YP_006120361.1.
- (R)-3-hydroxy-cis-vacc-11-enoyl-[acyl-carrier protein] -> H2O + Trans-3-cis-11-vacceoyl-[acyl-carrier protein] in the cytosol. 3-hydroxyacyl-[acyl-carrier-protein] dehydratase (n-C18:1) (EC 4.2.1.61), encoded by YP_006118549.1 or YP_006119228.1.
- H+ + NADH + Trans-3-cis-11-vacceoyl-[acyl-carrier protein] -> NAD+ + Cis-octadec-11-enoyl-[acyl-carrier protein] (n-C18:1) in the cytosol. Enoyl-[acyl-carrier-protein] reductase (NADH) (n-C18:1) (EC 1.3.1.9), encoded by YP_006119687.1.
- H+ + NADPH + Trans-3-cis-11-vacceoyl-[acyl-carrier protein] -> NADP+ + Cis-octadec-11-enoyl-[acyl-carrier protein] (n-C18:1) in the cytosol. Enoyl-[acyl-carrier-protein] reductase (NADPH) (n-C18:1) (EC 1.3.1.10), encoded by YP_006119687.1.
- Acyl carrier protein + ATP + Hexadecanoate (n-C16:0) -> AMP + Palmitoyl-ACP (n-C16:0ACP) + Diphosphate in the cytosol. Acyl-[acyl-carrier-protein] synthetase  (n-C16:0) (EC 6.2.1.20), encoded by YP_006121149.1 or (YP_006119417.1 and YP_006121149.1).
- H2O + Palmitoyl-ACP (n-C16:0ACP) -> Acyl carrier protein + H+ + Hexadecanoate (n-C16:0) in the cytosol. Fatty-acyl-ACP hydrolase (EC 3.1.2.14), encoded by YP_006118742.1.
- Acyl carrier protein + ATP + Hexadecenoate (n-C16:1) -> AMP + Cis-hexadec-9-enoyl-[acyl-carrier protein] (n-C16:1) + Diphosphate in the cytosol. Acyl-[acyl-carrier-protein] synthetase  (n-C16:1), encoded by YP_006121149.1 or (YP_006119417.1 and YP_006121149.1).
- H2O + Cis-hexadec-9-enoyl-[acyl-carrier protein] (n-C16:1) -> Acyl carrier protein + H+ + Hexadecenoate (n-C16:1) in the cytosol. Fatty-acyl-ACP hydrolase (EC 3.1.2.14), encoded by YP_006118742.1.
- Acyl carrier protein + ATP + Octadecenoate (n-C18:1) -> AMP + Cis-octadec-11-enoyl-[acyl-carrier protein] (n-C18:1) + Diphosphate in the cytosol. Acyl-[acyl-carrier-protein] synthetase  (n-C18:1), encoded by YP_006121149.1 or (YP_006119417.1 and YP_006121149.1).
- Acyl carrier protein + ATP + Octadecanoate (n-C18:0) -> AMP + Octadecanoyl-ACP (n-C18:0ACP) + Diphosphate in the cytosol. Acyl-[acyl-carrier-protein] synthetase  (n-C18:0) (EC 6.2.1.20), encoded by YP_006119417.1 and YP_006121149.1.
- Acyl carrier protein + ATP + Dodecanoate (n-C12:0) -> AMP + Dodecanoyl-ACP (n-C12:0ACP) + Diphosphate in the cytosol. Acyl-[acyl-carrier-protein] synthetase  (n-C12:0) (EC 6.2.1.), encoded by YP_006119417.1 and YP_006121149.1.
- Dodecanoyl-ACP (n-C12:0ACP) + H2O -> Acyl carrier protein + Dodecanoate (n-C12:0) + H+ in the cytosol. Fatty-acyl-ACP hydrolase (EC 3.1.2.21), encoded by YP_006118742.1.
- Acyl carrier protein + ATP + Decanoate (n-C10:0) -> AMP + Decanoyl-ACP (n-C10:0ACP) + Diphosphate in the cytosol. Acyl-[acyl-carrier-protein] synthetase  (n-C10:0) (EC 6.2.1.20), encoded by YP_006119417.1 and YP_006121149.1.
- Decanoyl-ACP (n-C10:0ACP) + H2O -> Acyl carrier protein + Decanoate (n-C10:0) + H+ in the cytosol. Fatty-acyl-ACP hydrolase (EC 3.1.2.21), encoded by YP_006118742.1.
- Acyl carrier protein + ATP + Octanoate (n-C8:0) -> AMP + Octanoyl-ACP (n-C8:0ACP) + Diphosphate in the cytosol. Acyl-[acyl-carrier-protein] synthetase  (n-C8:0) (EC 6.2.1.), encoded by YP_006119417.1 and YP_006121149.1.
- H2O + Octanoyl-ACP (n-C8:0ACP) -> Acyl carrier protein + H+ + Octanoate (n-C8:0) in the cytosol. Fatty-acyl-ACP hydrolase (EC 3.1.2.21), encoded by YP_006118742.1.
- H+ + NADPH + Trans-3-cis-9-palmitoleoyl-[acyl-carrier protein] -> Cis-hexadec-9-enoyl-[acyl-carrier protein] (n-C16:1) + NADP+ in the cytosol. Enoyl-[acyl-carrier-protein] reductase (NADPH) (n-C16:1) (EC 1.3.1.10), encoded by YP_006119687.1.
- H2O + Cis-tetradec-7-enoyl-[acyl-carrier protein] (n-C14:1) -> Acyl carrier protein + H+ + Tetradecenoate (n-C14:1) in the cytosol. Fatty-acyl-ACP hydrolase (EC 3.1.2.14), encoded by YP_006118742.1.
- H+ + NADPH + Trans-Hexadec-2-enoyl-[acyl-carrier protein] -> NADP+ + Palmitoyl-ACP (n-C16:0ACP) in the cytosol. Enoyl-[acyl-carrier-protein] reductase (NADPH) (n-C16:0) (EC 1.3.1.10), encoded by YP_006119687.1.
- H+ + NADPH + Trans-Tetradec-2-enoyl-[acyl-carrier protein] -> Myristoyl-ACP (n-C14:0ACP) + NADP+ in the cytosol. Enoyl-[acyl-carrier-protein] reductase (NADPH) (n-C14:0) (EC 2.3.1.86), encoded by YP_006119687.1.
- H+ + NADPH + Trans-Dodec-2-enoyl-[acyl-carrier protein] -> Dodecanoyl-ACP (n-C12:0ACP) + NADP+ in the cytosol. Enoyl-[acyl-carrier-protein] reductase (NADPH) (n-C12:0) (EC 2.3.1.86), encoded by YP_006119687.1.
- H+ + NADPH + Trans-Dec-2-enoyl-[acyl-carrier protein] -> Decanoyl-ACP (n-C10:0ACP) + NADP+ in the cytosol. Enoyl-[acyl-carrier-protein] reductase (NADPH) (n-C10:0) (EC 2.3.1.86), encoded by YP_006119687.1.
- Trans-Dec-2-enoyl-[acyl-carrier protein] <-> Cis-dec-3-enoyl-[acyl-carrier protein] (n-C10:1) in the cytosol. Trans-2-decenoyl-ACP isomerase, encoded by YP_006119228.1.
- Cis-dec-3-enoyl-[acyl-carrier protein] (n-C10:1) + H+ + Malonyl-[acyl-carrier protein] -> 3-oxo-cis-dodec-5-enoyl-[acyl-carrier protein] + Acyl carrier protein + CO2 in the cytosol. 3-oxoacyl-[acyl-carrier-protein] synthase (n-C12:1) (EC 2.3.1.41), encoded by YP_006119620.1 or YP_006120703.1.
- 3-oxo-cis-dodec-5-enoyl-[acyl-carrier protein] + H+ + NADPH -> (R)-3-hydroxy-cis-dodec-5-enoyl-[acyl-carrier protein] + NADP+ in the cytosol. 3-oxoacyl-[acyl-carrier-protein] reductase (n-C12:1) (EC 1.1.1.100), encoded by YP_006119416.1 or YP_006120361.1.
- (R)-3-hydroxy-cis-dodec-5-enoyl-[acyl-carrier protein] -> H2O + Trans-3-cis-5-dodecenoyl-[acyl-carrier protein] in the cytosol. 3-hydroxyacyl-[acyl-carrier-protein] dehydratase (n-C12:1) (EC 4.2.1.61), encoded by YP_006118549.1 or YP_006119228.1.
- H+ + NADH + Trans-3-cis-5-dodecenoyl-[acyl-carrier protein] -> Cis-dodec-5-enoyl-[acyl-carrier protein] (n-C12:1) + NAD+ in the cytosol. Enoyl-[acyl-carrier-protein] reductase (NADH) (n-C12:1) (EC 1.3.1.9), encoded by YP_006119687.1.
- Cis-dodec-5-enoyl-[acyl-carrier protein] (n-C12:1) + H+ + Malonyl-[acyl-carrier protein] -> 3-oxo-cis-myristol-7-eoyl-[acyl-carrier protein] + Acyl carrier protein + CO2 in the cytosol. 3-oxoacyl-[acyl-carrier-protein] synthase (n-C14:1) (EC 2.3.1.41), encoded by YP_006119620.1 or YP_006120703.1.
- 3-oxo-cis-myristol-7-eoyl-[acyl-carrier protein] + H+ + NADPH -> (R)-3-hydroxy-cis-myristol-7-eoyl-[acyl-carrier protein] + NADP+ in the cytosol. 3-oxoacyl-[acyl-carrier-protein] reductase (n-C14:1) (EC 1.1.1.100), encoded by YP_006119416.1 or YP_006120361.1.
- (R)-3-hydroxy-cis-myristol-7-eoyl-[acyl-carrier protein] -> H2O + Trans-3-cis-7-myristoleoyl-[acyl-carrier protein] in the cytosol. 3-hydroxyacyl-[acyl-carrier-protein] dehydratase (n-C14:1) (EC 4.2.1.61), encoded by YP_006118549.1 or YP_006119228.1.
- H+ + NADH + Trans-3-cis-7-myristoleoyl-[acyl-carrier protein] -> NAD+ + Cis-tetradec-7-enoyl-[acyl-carrier protein] (n-C14:1) in the cytosol. Enoyl-[acyl-carrier-protein] reductase (NADH) (n-C14:1) (EC 1.3.1.9), encoded by YP_006119687.1.
- H+ + NADPH + Trans-3-cis-7-myristoleoyl-[acyl-carrier protein] -> NADP+ + Cis-tetradec-7-enoyl-[acyl-carrier protein] (n-C14:1) in the cytosol. Enoyl-[acyl-carrier-protein] reductase (NADPH) (n-C14:1) (EC 1.3.1.10), encoded by YP_006119687.1.
- H+ + NADPH + Trans-3-cis-5-dodecenoyl-[acyl-carrier protein] -> Cis-dodec-5-enoyl-[acyl-carrier protein] (n-C12:1) + NADP+ in the cytosol. Enoyl-[acyl-carrier-protein] reductase (NADPH) (n-C12:1) (EC 1.3.1.10), encoded by YP_006119687.1.
- H+ + NADPH + Trans-Oct-2-enoyl-[acyl-carrier protein] -> NADP+ + Octanoyl-ACP (n-C8:0ACP) in the cytosol. Enoyl-[acyl-carrier-protein] reductase (NADPH) (n-C8:0) (EC 2.3.1.86), encoded by YP_006119687.1.
- H+ + NADPH + Trans-Hex-2-enoyl-[acyl-carrier protein] -> Hexanoyl-ACP (n-C6:0ACP) + NADP+ in the cytosol. Enoyl-[acyl-carrier-protein] reductase (NADPH) (n-C6:0) (EC 2.3.1.86), encoded by YP_006119687.1.
- But-2-enoyl-[acyl-carrier protein] + H+ + NADPH -> Butyryl-ACP (n-C4:0ACP) + NADP+ in the cytosol. Enoyl-[acyl-carrier-protein] reductase (NADPH) (n-C4:0) (EC 2.3.1.86), encoded by YP_006119687.1.
- 2 D-Alanine + ATP <-> ADP + D-Alanyl-D-alanine + H+ + Phosphate in the cytosol. D-alanine-D-alanine ligase (reversible) (EC 6.3.2.4), encoded by YP_006118459.1 or YP_006118719.1.
- D-Alanyl-D-alanine + ATP + UDP-N-acetylmuramoyl-L-alanyl-D-gamma-glutamyl-meso-2,6-diaminopimelate -> ADP + H+ + Phosphate + UDP-N-acetylmuramoyl-L-alanyl-D-glutamyl-meso-2,6-diaminopimeloyl-D-alanyl-D-alanine in the cytosol. UDP-N-acetylmuramoyl-L-alanyl-D-glutamyl-meso-2,6-diaminopimeloyl-D-alanyl-D-alanine synthetase (EC 6.3.2.10), encoded by YP_006118453.1.
- Undecaprenyl phosphate + UDP-N-acetylmuramoyl-L-alanyl-D-glutamyl-meso-2,6-diaminopimeloyl-D-alanyl-D-alanine -> Undecaprenyl-diphospho-N-acetylmuramoyl-L-alanyl-D-glutamyl-meso-2,6-diaminopimeloyl-D-alanyl-D-alanine + UMP in the cytosol. Phospho-N-acetylmuramoyl-pentapeptide-transferase (meso-2,6-diaminopimelate) (EC 2.7.8.13), encoded by YP_006118454.1.
- UDP-N-acetyl-D-glucosamine + Undecaprenyl-diphospho-N-acetylmuramoyl-L-alanyl-D-glutamyl-meso-2,6-diaminopimeloyl-D-alanyl-D-alanine -> H+ + Undecaprenyl-diphospho-N-acetylmuramoyl-(N-acetylglucosamine)-L-ala-D-glu-meso-2,6-diaminopimeloyl-D-ala-D-ala + UDP in the cytosol. UDP-N-acetylglucosamine-N-acetylmuramyl-(pentapeptide)pyrophosphoryl-undecaprenol N-acetylglucosamine transferase (EC 2.4.1.227), encoded by YP_006118457.1.
- Ethanolamine -> Acetaldehyde + Ammonium in the cytosol. Ethanolamine ammonia-lyase (EC 4.3.1.7), encoded by YP_006120794.1 and YP_006120795.1.
- ATP [cytosol] + CoA [cytosol] + Decanoate (n-C10:0) [periplasm] + H+ [periplasm] -> AMP [cytosol] + Decanoyl-CoA (n-C10:0CoA) [cytosol] + H+ [cytosol] + Diphosphate [cytosol]. Fatty-acid-CoA ligase (decanoate transport via vectoral Co-A coupling), encoded by YP_006120063.1 or YP_006120162.1.
- Decanoyl-CoA (n-C10:0CoA) + H2O -> CoA + Decanoate (n-C10:0) + H+ in the cytosol. Fatty-acid-CoA thioesterase (decanoate) (EC 3.1.2.2), encoded by YP_006118791.1.
- ATP [cytosol] + CoA [cytosol] + Dodecanoate (n-C12:0) [periplasm] + H+ [periplasm] -> AMP [cytosol] + Dodecanoyl-CoA (n-C12:0CoA) [cytosol] + H+ [cytosol] + Diphosphate [cytosol]. Fatty-acid-CoA ligase (dodecanoate transport via vectoral Co-A coupling), encoded by YP_006120063.1 or YP_006120162.1.
- Dodecanoyl-CoA (n-C12:0CoA) + H2O -> CoA + Dodecanoate (n-C12:0) + H+ in the cytosol. Fatty-acid-CoA thioesterase (dodecanoate) (EC 3.1.2.2), encoded by YP_006118791.1.
- ATP [cytosol] + CoA [cytosol] + H+ [periplasm] + Tetradecanoate (n-C14:0) [periplasm] -> AMP [cytosol] + H+ [cytosol] + Diphosphate [cytosol] + Tetradecanoyl-CoA (n-C14:0CoA) [cytosol]. Fatty-acid-CoA ligase (tetradecanoate transport via vectoral Co-A coupling), encoded by YP_006120063.1 or YP_006120162.1.
- H2O + Tetradecanoyl-CoA (n-C14:0CoA) -> CoA + H+ + Tetradecanoate (n-C14:0) in the cytosol. Fatty-acid-CoA thioesterase (tetradecanoate) (EC 3.1.2.2), encoded by YP_006118791.1 or YP_006119649.1.
- ATP [cytosol] + CoA [cytosol] + H+ [periplasm] + Tetradecenoate (n-C14:1) [periplasm] -> AMP [cytosol] + H+ [cytosol] + Diphosphate [cytosol] + Tetradecenoyl-CoA (n-C14:1CoA) [cytosol]. Fatty-acid-CoA ligase (tetradecenoate transport via vectoral Co-A coupling), encoded by YP_006120063.1 or YP_006120162.1.
- H2O + Tetradecenoyl-CoA (n-C14:1CoA) -> CoA + H+ + Tetradecenoate (n-C14:1) in the cytosol. Fatty-acid-CoA thioesterase (tetradecenoate), encoded by YP_006118791.1.
- ATP [cytosol] + CoA [cytosol] + H+ [periplasm] + Hexadecanoate (n-C16:0) [periplasm] -> AMP [cytosol] + H+ [cytosol] + Palmitoyl-CoA (n-C16:0CoA) [cytosol] + Diphosphate [cytosol]. Fatty-acid-CoA ligase (hexadecanoate transport via vectoral Co-A coupling), encoded by YP_006120063.1 or YP_006120162.1.
- H2O + Palmitoyl-CoA (n-C16:0CoA) -> CoA + H+ + Hexadecanoate (n-C16:0) in the cytosol. Fatty-acid-CoA thioesterase (hexadecanoate) (EC 3.1.2.22), encoded by YP_006118791.1 or YP_006119649.1.
- ATP [cytosol] + CoA [cytosol] + H+ [periplasm] + Hexadecenoate (n-C16:1) [periplasm] -> AMP [cytosol] + H+ [cytosol] + Hexadecenoyl-CoA (n-C16:1CoA) [cytosol] + Diphosphate [cytosol]. Fatty-acid-CoA ligase (hexadecenoate transport via vectoral Co-A coupling), encoded by YP_006120063.1 or YP_006120162.1.
- H2O + Hexadecenoyl-CoA (n-C16:1CoA) -> CoA + H+ + Hexadecenoate (n-C16:1) in the cytosol. Fatty-acid-CoA thioesterase (hexadecenoate), encoded by YP_006118791.1 or YP_006119649.1.
- ATP [cytosol] + CoA [cytosol] + H+ [periplasm] + Octadecanoate (n-C18:0) [periplasm] -> AMP [cytosol] + H+ [cytosol] + Diphosphate [cytosol] + Stearoyl-CoA (n-C18:0CoA) [cytosol]. Fatty-acid-CoA ligase (octadecanoate transport via vectoral Co-A coupling), encoded by YP_006120063.1 or YP_006120162.1.
- H2O + Stearoyl-CoA (n-C18:0CoA) -> CoA + H+ + Octadecanoate (n-C18:0) in the cytosol. Fatty-acid-CoA thioesterase (octadecanoate) (EC 3.1.2.2), encoded by YP_006118791.1.
- ATP [cytosol] + CoA [cytosol] + H+ [periplasm] + Octadecenoate (n-C18:1) [periplasm] -> AMP [cytosol] + H+ [cytosol] + Octadecenoyl-CoA (n-C18:1CoA) [cytosol] + Diphosphate [cytosol]. Fatty-acid-CoA ligase (octadecenoate transport via vectoral Co-A coupling), encoded by YP_006120063.1 or YP_006120162.1.
- H2O + Octadecenoyl-CoA (n-C18:1CoA) -> CoA + H+ + Octadecenoate (n-C18:1) in the cytosol. Fatty-acid-CoA thioesterase (octadecenoate), encoded by YP_006118791.1.
- ATP [cytosol] + CoA [cytosol] + H+ [periplasm] + Hexanoate (n-C6:0) [periplasm] -> AMP [cytosol] + H+ [cytosol] + Hexanoyl-CoA (n-C6:0CoA) [cytosol] + Diphosphate [cytosol]. Fatty-acid-CoA ligase (hexanoate transport via vectoral Co-A coupling), encoded by YP_006120063.1 or YP_006120162.1.
- H2O + Hexanoyl-CoA (n-C6:0CoA) -> CoA + H+ + Hexanoate (n-C6:0) in the cytosol. Fatty-acid-CoA thioesterase (hexanoate), encoded by YP_006118791.1.
- ATP [cytosol] + CoA [cytosol] + H+ [periplasm] + Octanoate (n-C8:0) [periplasm] -> AMP [cytosol] + H+ [cytosol] + Octanoyl-CoA (n-C8:0CoA) [cytosol] + Diphosphate [cytosol]. Fatty-acid-CoA ligase (octanoate transport via vectoral Co-A coupling), encoded by YP_006120063.1 or YP_006120162.1.
- H2O + Octanoyl-CoA (n-C8:0CoA) -> CoA + H+ + Octanoate (n-C8:0) in the cytosol. Fatty-acid-CoA thioesterase (octanoate), encoded by YP_006118791.1.
- Acetyl-CoA + D-Glucosamine 1-phosphate -> N-Acetyl-D-glucosamine 1-phosphate + CoA + H+ in the cytosol. Glucosamine-1-phosphate N-acetyltransferase (EC 2.3.1.157), encoded by YP_006118704.1 or YP_006122057.1.
- N-Acetyl-D-glucosamine 1-phosphate + H+ + UTP -> Diphosphate + UDP-N-acetyl-D-glucosamine in the cytosol. UDP-N-acetylglucosamine diphosphorylase (EC 2.7.7.23), encoded by YP_006118704.1 or YP_006122057.1.
- UDP-N-acetyl-D-glucosamine + Undecaprenyl phosphate -> UMP + Undecaprenyl diphospho N-acetyl-glucosamine in the cytosol. UDP-N-acetylglucosamine:undecaprenylphosphate N-acetylglucosamine -1-phosphate transferase, encoded by YP_006122101.1.
- UDP-N-acetyl-D-mannosaminouronate + Undecaprenyl diphospho N-acetyl-glucosamine -> H+ + UDP + Undecaprenyl-diphospho-N-acetylglucosamine-N-acetylmannosaminuronate in the cytosol. UDP-N-acetyl-D-mannosaminuronic acid transferase (EC 2.4.1.180), encoded by YP_006122112.1.
- DTDP-4-acetamido-4,6-dideoxy-D-galactose + Undecaprenyl-diphospho-N-acetylglucosamine-N-acetylmannosaminuronate -> DTDP + H+ + Undecaprenyl-diphospho N-acetylglucosamine-N-acetylmannosaminuronate-N-acetamido-4,6-dideoxy-D-galactose in the cytosol. DTDP-N-4-acetamido-4,6-dideoxy-D-galactose transferase (EC 2.4.1.325), encoded by YP_006122110.1 or YP_006122111.1.
- UDP-N-acetyl-D-glucosamine <-> UDP-N-acetyl-D-mannosamine in the cytosol. UDP-N-acetylglucosamine 2-epimerase (EC 5.1.3.14), encoded by YP_006122103.1.
- H2O + 2 NAD+ + UDP-N-acetyl-D-mannosamine -> 3 H+ + 2 NADH + UDP-N-acetyl-D-mannosaminouronate in the cytosol. UDP-N-acetyl-D-mannosamine oxidoreductase (EC 1.1.1.336), encoded by YP_006122104.1.
- Phosphoenolpyruvate + UDP-N-acetyl-D-glucosamine -> Phosphate + UDP-N-acetyl-3-O-(1-carboxyvinyl)-D-glucosamine in the cytosol. UDP-N-acetylglucosamine 1-carboxyvinyltransferase (EC 2.5.1.7), encoded by YP_006121507.1.
- H+ + NADPH + UDP-N-acetyl-3-O-(1-carboxyvinyl)-D-glucosamine -> NADP+ + UDP-N-acetylmuramate in the cytosol. UDP-N-acetylenolpyruvoylglucosamine reductase (EC 1.3.1.98), encoded by YP_006122312.1.
- L-Alanine + ATP + UDP-N-acetylmuramate -> ADP + H+ + Phosphate + UDP-N-acetylmuramoyl-L-alanine in the cytosol. UDP-N-acetylmuramoyl-L-alanine synthetase (EC 6.3.2.8), encoded by YP_006118458.1.
- ATP + D-Glutamate + UDP-N-acetylmuramoyl-L-alanine -> ADP + H+ + Phosphate + UDP-N-acetylmuramoyl-L-alanyl-D-glutamate in the cytosol. UDP-N-acetylmuramoyl-L-alanyl-D-glutamate synthetase (EC 6.3.2.9), encoded by YP_006118455.1.
- Meso-2,6-Diaminoheptanedioate + ATP + UDP-N-acetylmuramoyl-L-alanyl-D-glutamate -> ADP + H+ + Phosphate + UDP-N-acetylmuramoyl-L-alanyl-D-gamma-glutamyl-meso-2,6-diaminopimelate in the cytosol. UDP-N-acetylmuramoyl-L-alanyl-D-glutamyl-meso-2,6-diaminopimelate synthetase (EC 6.3.2.13), encoded by YP_006118452.1.
- DTTP + D-Glucose 1-phosphate + H+ -> DTDPglucose + Diphosphate in the cytosol. Glucose-1-phosphate thymidylyltransferase (EC 2.7.7.24), encoded by YP_006122106.1.
- DTDPglucose -> DTDP-4-dehydro-6-deoxy-D-glucose + H2O in the cytosol. DTDPglucose 4,6-dehydratase (EC 4.2.1.46), encoded by YP_006120405.1 or YP_006121273.1 or YP_006121298.1 or YP_006122105.1.
- DTDP-4-dehydro-6-deoxy-D-glucose + L-Glutamate -> 2-Oxoglutarate + DTDP-4-amino-4,6-dideoxy-D-galactose in the cytosol. DTDP-4-amino-4,6-dideoxy-D-glucose transaminase (EC 2.6.1.59), encoded by YP_006122108.1.
- Acetyl-CoA + DTDP-4-amino-4,6-dideoxy-D-galactose -> CoA + DTDP-4-acetamido-4,6-dideoxy-D-galactose + H+ in the cytosol. DTDP-4-amino-4,6-dideoxy-D-glucose acetyltransferase (EC 2.3.1.210), encoded by YP_006122107.1.
- DTDP-4-dehydro-6-deoxy-D-glucose -> DTDP-4-dehydro-6-deoxy-L-mannose in the cytosol. DTDP-4-dehydrorhamnose 3,5-epimerase (EC 5.1.3.13), no gene assigned.
- DTDP-4-dehydro-6-deoxy-L-mannose + H+ + NADPH -> DTDP-L-rhamnose + NADP+ in the cytosol. DTDP-4-dehydrorhamnose reductase (EC 1.1.1.133), no gene assigned.
- D-Glucose 1-phosphate + H+ + UTP -> Diphosphate + UDPglucose in the cytosol. UTP-glucose-1-phosphate uridylyltransferase (irreversible) (EC 2.7.7.9), encoded by YP_006119631.1 or YP_006120426.1.
- H2O + 2 NAD+ + UDPglucose -> 3 H+ + 2 NADH + UDP-D-glucuronate in the cytosol. UDPglucose 6-dehydrogenase (EC 1.1.1.22), encoded by YP_006120417.1.
- D-Fructose 6-phosphate + L-Glutamine -> D-Glucosamine 6-phosphate + L-Glutamate in the cytosol. Glutamine-fructose-6-phosphate transaminase (EC 2.6.1.16), encoded by YP_006122056.1.
- D-Glucosamine 1-phosphate <-> D-Glucosamine 6-phosphate in the cytosol. Phosphoglucosamine mutase (EC 5.4.2.10), encoded by YP_006121494.1.
- D-Glutamate <-> L-Glutamate in the cytosol. Glutamate racemase (EC 5.1.1.3), encoded by YP_006122311.1.
- H2O + 1D-myo-Inositol 1-phosphate -> Myo-Inositol + Phosphate in the cytosol. Myo-inositol 1-phosphatase (EC 3.1.3.25), encoded by YP_006120871.1.
- H2O + 0.02 Phosphatidylglycerol (Ecoli) -> H+ + 0.36 Hexadecanoate (n-C16:0) + 0.07 Hexadecenoate (n-C16:1) + 0.5 Octadecenoate (n-C18:1) + 0.02 Tetradecanoate (n-C14:0) + 0.05 Tetradecenoate (n-C14:1) + 0.02 Acyl-glycerophosphoglycerol (E.coli) in the cytosol. Phospholipase A (phosphatidylglycerol), encoded by YP_006122135.1.
- H2O + 0.02 Acyl-glycerophosphoglycerol (E.coli) -> Glycerophosphoglycerol + H+ + 0.36 Hexadecanoate (n-C16:0) + 0.07 Hexadecenoate (n-C16:1) + 0.5 Octadecenoate (n-C18:1) + 0.02 Tetradecanoate (n-C14:0) + 0.05 Tetradecenoate (n-C14:1) in the cytosol. Lysophospholipase L (acyl-glycerophosphoglycerol), encoded by YP_006122139.1.
- H2O + 0.02 Phosphatidylethanolamine (ecoli) -> H+ + 0.36 Hexadecanoate (n-C16:0) + 0.07 Hexadecenoate (n-C16:1) + 0.5 Octadecenoate (n-C18:1) + 0.02 Tetradecanoate (n-C14:0) + 0.05 Tetradecenoate (n-C14:1) + 0.02 Acyl-glycerophosphoethanolamine (E.coli) in the cytosol. Phosphlipase A (phosphatidylethanolamine), encoded by YP_006122135.1.
- H2O + 0.02 Acyl-glycerophosphoethanolamine (E.coli) -> Sn-Glycero-3-phosphoethanolamine + H+ + 0.36 Hexadecanoate (n-C16:0) + 0.07 Hexadecenoate (n-C16:1) + 0.5 Octadecenoate (n-C18:1) + 0.02 Tetradecanoate (n-C14:0) + 0.05 Tetradecenoate (n-C14:1) in the cytosol. Lysophospholipase L (acyl-glycerophosphoethanolamine), encoded by YP_006122139.1.
- H2O + Undecaprenyl diphosphate -> H+ + Phosphate + Undecaprenyl phosphate in the cytosol. Undecaprenyl-diphosphatase, encoded by YP_006119119.1 or YP_006119676.1 or YP_006121389.1.
- Undecaprenyl phosphate + Uridine 5''-diphospho-{beta}-4-deoxy-4-amino-L-arabinose -> Undecaprenyl phosphate-4-amino-4-deoxy-L-arabinose + UDP in the cytosol. Undecaprenyl phosphate 4-amino-4-deoxy L-arabinose synthase, encoded by YP_006118707.1 or YP_006120636.1.
- H2O + Undecaprenyl diphosphate -> H+ + Phosphate + Undecaprenyl phosphate in the periplasm. Undecaprenyl-diphosphatase (periplasm), encoded by YP_006119119.1 or YP_006119676.1 or YP_006121389.1.
- GDP-D-mannose + H2O -> GDP + H+ + D-Mannose in the cytosol. GDP-mannose mannosyl hydrolase, encoded by YP_006120435.1.
- GDP-D-mannose + H2O -> GMP + 2 H+ + D-Mannose 1-phosphate in the cytosol. GDP-mannose phyrophosphatase (EC 3.6.1.21), encoded by YP_006120812.1.
- GDP + H+ + D-Mannose 1-phosphate -> GDP-D-mannose + Phosphate in the cytosol. Mannose-1-phosphate guanylyltransferase (GDP) (EC 2.7.7.22), encoded by YP_006120433.1.